One subsystem of 488.146 (emmamglass/reconstructor), a genome-scale metabolic model of Neisseria mucosa: 4 reactions and 5 genes.
The model file names no subsystems; reactions are grouped by the subsystem or pathway that their identifiers have in BiGG, VMH, KEGG or MetaCyc, so a group may be only a fragment of its pathway.
Gene identifiers with a prefix, such as lgl:AO203_08880, appear to be sequence matches in KEGG and can belong to other species.

reaction | equation | compartment | EC | gene rule | PMID
Dienelactone Hydrolase | 2-Chloro-5-methyl-cis-dienelactone + H2O <-> 2-Chloro-5-methylmaleylacetate + H+ | cytosol | 3.1.1.45 | lgl:AO203_08880 or xba:C7S18_18470 or llu:AKJ09_01258 | -
Dienelactone Hydrolase | 3-Chloro-2-methylmaleylacetate + H+ -> 3-Chloro-2-methyldienelactone + H2O | cytosol | 3.1.1.45 | lgl:AO203_08880 or xba:C7S18_18470 or llu:AKJ09_01258 | -
Toluene,NADPH:oxogen oxidoreductase (2-hydroxylating) | Toluol + NADPH + O2 + H+ -> o-Cresol + H2O + NADP | cytosol | 1.14.13.7 | goq:ACH46_03545 or aql:BXU06_12775 | -
o-Cresol,NADPH:oxogen oxidoreductase (2-hydroxylating) | NADPH + O2 + H+ + o-Cresol -> 3-Methylcatechol + H2O + NADP | cytosol | 1.14.13.7 | goq:ACH46_03545 or aql:BXU06_12775 | -

Subsystem: Toluene degradation